# Metabolic pathways - Paraburkholderia fungorum (part 9 of 11)
KEGG pathway bfn01100
Organism: Paraburkholderia fungorum (Prokaryotes > Bacteria > Betaproteobacteria > Paraburkholderia)
Derived from the reference map by orthology, which does not show that the pathway is active here.

Further reactions
- L-Serine <=> Dehydroalanine. L-Serine <=> Dehydroalanine + H2O (R00590, EC 4.3.1.17). Catalysed by L-serine dehydratase: OI25_1561, OI25_4028.
- L-Serine <=> 5,10-Methylenetetrahydromethanopterin. L-Serine + 5,6,7,8-Tetrahydromethanopterin <=> 5,10-Methylenetetrahydromethanopterin + Glycine + H2O (R09099, EC 2.1.2.1). Catalysed by glycine hydroxymethyltransferase: glyA2, OI25_934.
- D-Glycerate <=> 2-Hydroxy-3-oxopropanoate. D-Glycerate + NAD+ <=> 2-Hydroxy-3-oxopropanoate + NADH + H+ (R01745, EC 1.1.1.60). Catalysed by 2-hydroxy-3-oxopropionate reductase: OI25_3328, OI25_4252.
- D-Glycerate <=> 2-Hydroxy-3-oxopropanoate. D-Glycerate + NADP+ <=> 2-Hydroxy-3-oxopropanoate + NADPH + H+ (R01747, EC 1.1.1.60). Catalysed by 2-hydroxy-3-oxopropionate reductase: OI25_3328, OI25_4252.
- N-Acetyl-D-glucosamine <=> N-Acetyl-alpha-D-glucosamine 1-phosphate. N-Acetyl-D-glucosamine + ATP <=> N-Acetyl-alpha-D-glucosamine 1-phosphate + ADP (R08968, EC 2.7.1.162, 2.7.1.-). Catalysed by N-acetylmuramate 1-kinase: OI25_1034.
- Chitobiose <=> N-Acetyl-D-glucosamine. Chitobiose + H2O <=> 2 N-Acetyl-D-glucosamine (R00022, EC 3.2.1.52). Catalysed by beta-N-acetylhexosaminidase: OI25_2527.
- Uroporphyrinogen I <=> Coproporphyrinogen I. Uroporphyrinogen I <=> Coproporphyrinogen I + 4 CO2 (R04972, EC 4.1.1.37). Catalysed by uroporphyrinogen decarboxylase: hemE.
- Protoporphyrin <=> Magnesium protoporphyrin. ATP + Protoporphyrin + Magnesium cation + H2O <=> ADP + Orthophosphate + Magnesium protoporphyrin + 2 H+ (R03877, EC 6.6.1.1). Catalysed by magnesium chelatase subunit I: OI25_4083.
- Heme <=> Heme O. Heme + H2O + trans,trans-Farnesyl diphosphate <=> Heme O + Diphosphate (R07411, EC 2.5.1.141). Catalysed by heme o synthase: cyoE (OI25_1149).
- Heme O <=> Heme A. Heme O + H2O + 2 Acceptor <=> Heme A + 2 Reduced acceptor (R07412, EC 1.17.99.9). Catalysed by heme a synthase: OI25_1150.
- L-Proline <=> 1-Pyrroline-2-carboxylate. L-Proline + NAD+ <=> 1-Pyrroline-2-carboxylate + NADH + H+ (R01246, EC 1.5.1.1). Catalysed by 1-piperideine-2-carboxylate/1-pyrroline-2-carboxylate reductase [NAD(P)H]: OI25_4196.
- L-Proline <=> 1-Pyrroline-2-carboxylate. L-Proline + NADP+ <=> 1-Pyrroline-2-carboxylate + NADPH + H+ (R01249, EC 1.5.1.1). Catalysed by 1-piperideine-2-carboxylate/1-pyrroline-2-carboxylate reductase [NAD(P)H]: OI25_4196.
- L-Proline <=> Hydroxyproline. L-Proline + 2-Oxoglutarate + Oxygen <=> Hydroxyproline + Succinate + CO2 (R01252, EC 1.14.11.2). Catalysed by prolyl 4-hydroxylase: OI25_6958.
- Hydroxyproline <=> L-1-Pyrroline-3-hydroxy-5-carboxylate. Hydroxyproline + NAD+ <=> L-1-Pyrroline-3-hydroxy-5-carboxylate + NADH + H+ (R03291, EC 1.5.1.2). Catalysed by pyrroline-5-carboxylate reductase: proC.
- Hydroxyproline <=> L-1-Pyrroline-3-hydroxy-5-carboxylate. Hydroxyproline + NADP+ <=> L-1-Pyrroline-3-hydroxy-5-carboxylate + NADPH + H+ (R03293, EC 1.5.1.2). Catalysed by pyrroline-5-carboxylate reductase: proC.
- L-Proline <=> D-Proline (R01255, EC 5.1.1.4). Catalysed by proline racemase: OI25_4197, OI25_5075.
- alpha-D-Ribose 1-phosphate <=> D-Ribose 5-phosphate (R01057, EC 5.4.2.2). Catalysed by phosphomannomutase / phosphoglucomutase: OI25_795.
- UMP <=> UTP. UTP + H2O <=> UMP + Diphosphate (R00662, EC 3.6.1.-). Catalysed by nucleoside triphosphate pyrophosphatase: maf; UTP pyrophosphatase: OI25_2794.
- UMP <=> Uridine. UMP + H2O <=> Uridine + Orthophosphate (R00963, EC 3.1.3.5). Catalysed by 5'-nucleotidase: OI25_1067; 5'/3'-nucleotidase: surE.
- UMP <=> Uracil. UMP + Diphosphate <=> Uracil + 5-Phospho-alpha-D-ribose 1-diphosphate (R00966, EC 2.4.2.9). Catalysed by uracil phosphoribosyltransferase: upp (OI25_476); pyrimidine operon attenuation protein / uracil phosphoribosyltransferase: OI25_844.
- Riboflavin <=> FMN. FMN + H2O <=> Riboflavin + Orthophosphate (R00548, EC 3.1.3.2). Catalysed by acid phosphatase (class A): OI25_5042.
- Thiamin diphosphate <=> Thiamin monophosphate. Thiamin diphosphate + H2O <=> Thiamin monophosphate + Orthophosphate (R00615, EC 3.6.1.-). Catalysed by ribosome biogenesis GTPase / thiamine phosphate phosphatase: rsgA.
- Thiamin diphosphate <=> Thiamin triphosphate. Thiamin diphosphate + ADP <=> Thiamin triphosphate + AMP (R11319, EC 2.7.4.3). Catalysed by adenylate kinase: OI25_1433, adk.
- 1-Phosphatidyl-D-myo-inositol <=> Inositol 1-phosphate. 1-Phosphatidyl-D-myo-inositol + H2O <=> Inositol 1-phosphate + 1,2-Diacyl-sn-glycerol (R03332, EC 3.1.4.3). Catalysed by phospholipase C: OI25_2117, OI25_2703, OI25_4064, OI25_5542, OI25_5818, OI25_7737.
- Inositol 1-phosphate <=> myo-Inositol. Inositol 1-phosphate + H2O <=> myo-Inositol + Orthophosphate (R01185, EC 3.1.3.25). Catalysed by myo-inositol-1(or 4)-monophosphatase: OI25_2966.
- myo-Inositol <=> 2,4,6/3,5-Pentahydroxycyclohexanone. myo-Inositol + NAD+ <=> 2,4,6/3,5-Pentahydroxycyclohexanone + NADH + H+ (R01183, EC 1.1.1.18). Catalysed by myo-inositol 2-dehydrogenase / D-chiro-inositol 1-dehydrogenase: iolG (OI25_2618), OI25_2619.
- 2,4,6/3,5-Pentahydroxycyclohexanone <=> 3D-3,5/4-Trihydroxycyclohexane-1,2-dione. 2,4,6/3,5-Pentahydroxycyclohexanone <=> 3D-3,5/4-Trihydroxycyclohexane-1,2-dione + H2O (R02782, EC 4.2.1.44). Catalysed by inosose dehydratase: iolE (OI25_2611).
- 3D-3,5/4-Trihydroxycyclohexane-1,2-dione <=> 5-Deoxy-D-glucuronate. 3D-3,5/4-Trihydroxycyclohexane-1,2-dione + H2O <=> 5-Deoxy-D-glucuronate (R08603, EC 3.7.1.22). Catalysed by 3D-(3,5/4)-trihydroxycyclohexane-1,2-dione acylhydrolase (decyclizing): iolD (OI25_2612).
- 5-Deoxy-D-glucuronate <=> 2-Deoxy-5-keto-D-gluconic acid (R08503, EC 5.3.1.30). Catalysed by 5-deoxy-glucuronate isomerase: iolB (OI25_2610).
- Menaquinone <=> Menaquinol. Menaquinone + H+ + NADH <=> Menaquinol + NAD+ (R02964, EC 1.6.5.2). Catalysed by NAD(P)H dehydrogenase (quinone): OI25_3064, OI25_6574; NAD(P)H dehydrogenase (quinone): OI25_1723, wrbA (OI25_2638); NAD(P)H dehydrogenase (quinone): OI25_5670, OI25_5959.
- 4-Hydroxybenzoate <=> 4-Hydroxybenzaldehyde. 4-Hydroxybenzaldehyde + NAD+ + H2O <=> 4-Hydroxybenzoate + NADH + H+ (R01293, EC 1.2.1.28). Catalysed by benzaldehyde dehydrogenase (NAD): OI25_5083.
- 4-Hydroxybenzaldehyde <=> 4-Cresol. 4-Cresol + 4 Oxidized azurin + H2O <=> 4-Hydroxybenzaldehyde + 4 Reduced azurin + 4 H+ (R02675, EC 1.17.9.1). Catalysed by 4-cresol dehydrogenase (hydroxylating) flavoprotein subunit: pchF (OI25_3960).
- 4-Hydroxybenzoate <=> 3,4-Dihydroxybenzoate. 4-Hydroxybenzoate + Oxygen + NADPH + H+ <=> 3,4-Dihydroxybenzoate + NADP+ + H2O (R01298, EC 1.14.13.2). Catalysed by p-hydroxybenzoate 3-monooxygenase: OI25_3750.
- 2-Polyprenyl-6-methoxyphenol <=> 2-Polyprenyl-6-methoxy-1,4-benzoquinone. 2-Polyprenyl-6-methoxyphenol + Oxygen <=> 2-Polyprenyl-6-methoxy-1,4-benzoquinone + H2O (R08773, EC 1.14.13.-). Catalysed by 2-octaprenyl-6-methoxyphenol hydroxylase: OI25_2075.
- 2-Polyprenyl-6-methoxy-1,4-benzoquinone <=> 2-Polyprenyl-3-methyl-6-methoxy-1,4-benzoquinone. 2-Polyprenyl-6-methoxy-1,4-benzoquinone + S-Adenosyl-L-methionine <=> 2-Polyprenyl-3-methyl-6-methoxy-1,4-benzoquinone + S-Adenosyl-L-homocysteine (R08774). Catalysed by demethylmenaquinone methyltransferase / 2-methoxy-6-polyprenyl-1,4-benzoquinol methylase: OI25_1062.
- 2-Polyprenyl-3-methyl-6-methoxy-1,4-benzoquinone <=> 2-Polyprenyl-3-methyl-5-hydroxy-6-methoxy-1,4-benzoquinone. 2-Polyprenyl-3-methyl-6-methoxy-1,4-benzoquinone + Reduced acceptor + Oxygen <=> 2-Polyprenyl-3-methyl-5-hydroxy-6-methoxy-1,4-benzoquinone + Acceptor + H2O (R08775, EC 1.14.13.-). Catalysed by 3-demethoxyubiquinol 3-hydroxylase: OI25_1936.
- Links Ubiquinol and Ubiquinone. 2 Ubiquinol + Oxygen + 4 H+ <=> 2 Ubiquinone + 2 H2O + 4 H+ (R11325, EC 7.1.1.7). Catalysed by cytochrome bd ubiquinol oxidase subunit I: OI25_1136, OI25_4261, OI25_6840; cytochrome bd ubiquinol oxidase subunit II: cydB (OI25_1137), cydB (OI25_4262), cydB (OI25_6841).
- Links Ubiquinol and Ubiquinone. 2 Ubiquinol + Oxygen + 8 H+ <=> 2 Ubiquinone + 2 H2O + 8 H+ (R11335, EC 7.1.1.3). Catalysed by cytochrome o ubiquinol oxidase subunit II: cyoA (OI25_4071), cyoA (OI25_5596), OI25_7927; cytochrome o ubiquinol oxidase subunit I: cyoB (OI25_4070), cyoB (OI25_5597), OI25_7928.
- meso-2,6-Diaminoheptanedioate <=> UDP-N-acetylmuramoyl-L-alanyl-gamma-D-glutamyl-meso-2,6-diaminopimelate. ATP + UDP-N-acetylmuramoyl-L-alanyl-D-glutamate + meso-2,6-Diaminoheptanedioate <=> ADP + Orthophosphate + UDP-N-acetylmuramoyl-L-alanyl-gamma-D-glutamyl-meso-2,6-diaminopimelate (R02788, EC 6.3.2.13). Catalysed by UDP-N-acetylmuramoyl-L-alanyl-D-glutamate--2,6-diaminopimelate ligase: murE (OI25_1941).
- UDP-N-acetylmuramoyl-L-alanyl-gamma-D-glutamyl-meso-2,6-diaminopimelate <=> UDP-N-acetylmuramoyl-L-alanyl-D-glutamyl-6-carboxy-L-lysyl-D-alanyl-D-alanine. ATP + UDP-N-acetylmuramoyl-L-alanyl-gamma-D-glutamyl-meso-2,6-diaminopimelate + D-Alanyl-D-alanine <=> ADP + Orthophosphate + UDP-N-acetylmuramoyl-L-alanyl-D-glutamyl-6-carboxy-L-lysyl-D-alanyl-D-alanine (R04617, EC 6.3.2.10). Catalysed by UDP-N-acetylmuramoyl-tripeptide--D-alanyl-D-alanine ligase: murF (OI25_1942).
- UDP-N-acetylmuramoyl-L-alanyl-D-glutamyl-6-carboxy-L-lysyl-D-alanyl-D-alanine <=> Undecaprenyl-diphospho-N-acetylmuramoyl-L-alanyl-D-glutamyl-meso-2,6-diaminopimeloyl-D-alanyl-D-alanine. UDP-N-acetylmuramoyl-L-alanyl-D-glutamyl-6-carboxy-L-lysyl-D-alanyl-D-alanine + di-trans,poly-cis-Undecaprenyl phosphate <=> UMP + Undecaprenyl-diphospho-N-acetylmuramoyl-L-alanyl-D-glutamyl-meso-2,6-diaminopimeloyl-D-alanyl-D-alanine (R05630, EC 2.7.8.13). Catalysed by phospho-N-acetylmuramoyl-pentapeptide-transferase: mraY (OI25_1943).
- Undecaprenyl-diphospho-N-acetylmuramoyl-L-alanyl-D-glutamyl-meso-2,6-diaminopimeloyl-D-alanyl-D-alanine <=> Undecaprenyl-diphospho-N-acetylmuramoyl-(N-acetylglucosamine)-L-alanyl-D-glutamyl-meso-2,6-diaminopimeloyl-D-alanyl-D-alanine. Undecaprenyl-diphospho-N-acetylmuramoyl-L-alanyl-D-glutamyl-meso-2,6-diaminopimeloyl-D-alanyl-D-alanine + UDP-N-acetyl-alpha-D-glucosamine <=> Undecaprenyl-diphospho-N-acetylmuramoyl-(N-acetylglucosamine)-L-alanyl-D-glutamyl-meso-2,6-diaminopimeloyl-D-alanyl-D-alanine + UDP (R05032, EC 2.4.1.227). Catalysed by UDP-N-acetylglucosamine--N-acetylmuramyl-(pentapeptide) pyrophosphoryl-undecaprenol N-acetylglucosamine transferase: murG (OI25_1946).
- Sucrose <=> D-Glucose + D-Fructose. Sucrose + H2O <=> D-Fructose + D-Glucose (R00801, EC 3.2.1.20). Catalysed by alpha-glucosidase: OI25_3089.
- UDP-glucose <=> alpha,alpha'-Trehalose 6-phosphate. UDP-glucose + alpha-D-Glucose 6-phosphate <=> UDP + alpha,alpha'-Trehalose 6-phosphate (R02737, EC 2.4.1.15). Catalysed by trehalose 6-phosphate synthase: otsA (OI25_2545), otsA (OI25_3542), otsA (OI25_629).
- alpha,alpha'-Trehalose 6-phosphate <=> alpha,alpha-Trehalose. alpha,alpha'-Trehalose 6-phosphate + H2O <=> alpha,alpha-Trehalose + Orthophosphate (R02778, EC 3.1.3.12). Catalysed by trehalose 6-phosphate phosphatase: otsB (OI25_2544).
- UDP-glucose <=> Cellulose. UDP-glucose + Cellulose <=> UDP + Cellulose (R02889, EC 2.4.1.12). Catalysed by cellulose synthase (UDP-forming): bcsA (OI25_4443).
- Cellobiose <=> D-Glucose. Cellobiose + H2O <=> 2 D-Glucose (R00306, EC 3.2.1.21). Catalysed by beta-glucosidase: OI25_4501.
- Cellodextrin <=> Cellobiose. Cellodextrin + (n-2) H2O <=> (n-2) D-Glucose + Cellobiose (R02887, EC 3.2.1.21). Catalysed by beta-glucosidase: OI25_4501.
- beta-D-Glucoside <=> D-Glucose. beta-D-Glucoside + H2O <=> D-Glucose + ROH (R03527, EC 3.2.1.21). Catalysed by beta-glucosidase: OI25_4501.
- D-Glucuronolactone <=> D-Glucarate. D-Glucuronolactone + NAD+ + 2 H2O <=> D-Glucarate + NADH + H+ (R02957, EC 1.2.1.3). Catalysed by aldehyde dehydrogenase (NAD+): OI25_126, OI25_215, OI25_4473, OI25_4566, OI25_4758, OI25_5053, OI25_657, OI25_7349.
- D-Glucarate <=> 5-Dehydro-4-deoxy-D-glucarate. D-Glucarate <=> 5-Dehydro-4-deoxy-D-glucarate + H2O (R02752, EC 4.2.1.40). Catalysed by glucarate dehydratase: gudD (OI25_6253).
- 5-Dehydro-4-deoxy-D-glucarate <=> 2,5-Dioxopentanoate. 5-Dehydro-4-deoxy-D-glucarate <=> 2,5-Dioxopentanoate + H2O + CO2 (R02279, EC 4.2.1.41). Catalysed by 5-dehydro-4-deoxyglucarate dehydratase: kdgD (OI25_4247), kdgD (OI25_6254).
- 2,5-Dioxopentanoate <=> 2-Oxoglutarate. 2,5-Dioxopentanoate + NAD+ + H2O <=> 2-Oxoglutarate + NADH + H+ (R11768, EC 1.2.1.-). Catalysed by alpha-ketoglutaric semialdehyde dehydrogenase: OI25_1482, OI25_3879, OI25_5751, OI25_7797.
- 5-Dehydro-4-deoxy-D-glucarate <=> 2-Hydroxy-3-oxopropanoate. 5-Dehydro-4-deoxy-D-glucarate <=> Pyruvate + 2-Hydroxy-3-oxopropanoate (R02754, EC 4.1.2.20). Catalysed by 2-dehydro-3-deoxyglucarate aldolase: OI25_1375, garL.
- D-Glucarate <=> 2-Dehydro-3-deoxy-D-glucarate. D-Glucarate <=> 2-Dehydro-3-deoxy-D-glucarate + H2O (R08056, EC 4.2.1.40). Catalysed by glucarate dehydratase: gudD.
- 2-Dehydro-3-deoxy-L-arabinonate <=> 2,5-Dioxopentanoate. 2-Dehydro-3-deoxy-L-arabinonate <=> 2,5-Dioxopentanoate + H2O (R02278, EC 4.2.1.43). Catalysed by 2-keto-3-deoxy-L-arabinonate dehydratase: OI25_5423, OI25_6642.
- L-Arabinono-1,4-lactone <=> L-Arabinonate. L-Arabinono-1,4-lactone + H2O <=> L-Arabinonate (R02526, EC 3.1.1.15). Catalysed by L-arabinonolactonase: OI25_2009.
- L-Arabinonate <=> 2-Dehydro-3-deoxy-L-arabinonate. L-Arabinonate <=> 2-Dehydro-3-deoxy-L-arabinonate + H2O (R02522, EC 4.2.1.25). Catalysed by L-arabonate dehydrase: OI25_1478, OI25_5421.
- O-Succinyl-L-homoserine <=> L-Homocysteine. O-Succinyl-L-homoserine + Hydrogen sulfide <=> L-Homocysteine + Succinate (R01288, EC 2.5.1.-). Catalysed by O-succinylhomoserine sulfhydrylase: metZ (OI25_5290).
- Indole-3-acetaldehyde <=> Indole-3-acetate. Indole-3-acetaldehyde + NAD+ + H2O <=> Indole-3-acetate + NADH + H+ (R02678, EC 1.2.1.3). Catalysed by aldehyde dehydrogenase (NAD+): OI25_126, OI25_215, OI25_4473, OI25_4566, OI25_4758, OI25_5053, OI25_657, OI25_7349.
- (Indol-3-yl)acetamide <=> Indole-3-acetate. (Indol-3-yl)acetamide + H2O <=> Indole-3-acetate + Ammonia (R03096, EC 3.5.1.4, 3.5.1.-). Catalysed by amidase: OI25_1308, OI25_3710, OI25_3716, OI25_3987, OI25_4625, OI25_4975; indoleacetamide hydrolase: OI25_6812.
- 3-Indoleacetonitrile <=> Indole-3-acetate. 3-Indoleacetonitrile + 2 H2O <=> Indole-3-acetate + Ammonia (R03093, EC 3.5.5.1). Catalysed by nitrilase: OI25_4920, OI25_6078.
- Benzoyl-CoA <=> Benzoate. ATP + Benzoate + CoA <=> AMP + Diphosphate + Benzoyl-CoA (R01422, EC 6.2.1.25). Catalysed by benzoate-CoA ligase: OI25_2711.
- 4-Hydroxybenzoyl-CoA <=> 4-Hydroxybenzoate. 4-Hydroxybenzoyl-CoA + H2O <=> 4-Hydroxybenzoate + CoA (R01301, EC 3.1.2.23). Catalysed by 4-hydroxybenzoyl-CoA thioesterase: OI25_5788.
- Phenylacetyl-CoA <=> Phenylacetic acid. Phenylacetyl-CoA + H2O <=> Phenylacetic acid + CoA (R09840, EC 3.1.2.-). Catalysed by acyl-CoA thioesterase: paaD (OI25_1922).
- 3-Oxoadipyl-CoA <=> 3-Oxoadipate. Succinyl-CoA + 3-Oxoadipate <=> Succinate + 3-Oxoadipyl-CoA (R02990, EC 2.8.3.6). Catalysed by 3-oxoadipate CoA-transferase, alpha subunit: OI25_6335; 3-oxoadipate CoA-transferase, beta subunit: pcaJ (OI25_6336).
- 3-Oxoadipate <=> 2-Maleylacetate. 3-Oxoadipate + NAD+ <=> 2-Maleylacetate + NADH + H+ (R02988, EC 1.3.1.32). Catalysed by maleylacetate reductase: OI25_125.
- 3-Oxoadipate <=> 2-Maleylacetate. 3-Oxoadipate + NADP+ <=> 2-Maleylacetate + NADPH + H+ (R02989, EC 1.3.1.32). Catalysed by maleylacetate reductase: OI25_125.
- 3,4-Dihydroxyphenylacetaldehyde <=> 3,4-Dihydroxyphenylacetate. 3,4-Dihydroxyphenylacetaldehyde + NAD+ + H2O <=> 3,4-Dihydroxyphenylacetate + NADH + H+ (R03300, EC 1.2.1.39). Catalysed by phenylacetaldehyde dehydrogenase: OI25_3598, OI25_4419.
- L-Formylkynurenine <=> Formylanthranilate. L-Formylkynurenine + H2O <=> Formylanthranilate + L-Alanine (R03936, EC 3.7.1.3). Catalysed by kynureninase: kynU.
- Formylanthranilate <=> Anthranilate. Formylanthranilate + H2O <=> Formate + Anthranilate (R00988, EC 3.5.1.9). Catalysed by arylformamidase: OI25_3886, OI25_5683; arylformamidase: kynB.
- Anthranilate <=> L-Kynurenine. L-Kynurenine + H2O <=> Anthranilate + L-Alanine (R00987, EC 3.7.1.3). Catalysed by kynureninase: kynU.
- 3-Hydroxyanthranilate <=> Cinnavalininate. 2 3-Hydroxyanthranilate + 4 Oxygen <=> Cinnavalininate + 2 Superoxide + 2 Hydrogen peroxide + 2 H+ (R02670, EC 1.11.1.21, 1.11.1.6). Catalysed by catalase: OI25_3919, OI25_4100, OI25_4993, catA, katA; catalase-peroxidase: katG.
- Nicotinate D-ribonucleotide <=> Nicotinate. Nicotinate D-ribonucleotide + Diphosphate + ADP + Orthophosphate <=> Nicotinate + 5-Phospho-alpha-D-ribose 1-diphosphate + ATP + H2O + H+ (R01724, EC 6.3.4.21). Catalysed by nicotinate phosphoribosyltransferase: pncB (OI25_2489).
- Nicotinate D-ribonucleotide <=> Nicotinate D-ribonucleoside. Nicotinate D-ribonucleotide + H2O <=> Nicotinate D-ribonucleoside + Orthophosphate (R03346, EC 3.1.3.5). Catalysed by 5'-nucleotidase: OI25_1067; 5'/3'-nucleotidase: surE.
- NAD+ <=> NADP+. ATP + NAD+ <=> ADP + NADP+ (R00104, EC 2.7.1.23). Catalysed by NAD+ kinase: OI25_966.
- NAD+ <=> NADP+. NADPH + NAD+ + H+ <=> NADP+ + NADH + H+ (R13176, EC 7.1.1.1). Catalysed by proton-translocating NAD(P)+ transhydrogenase subunit alpha: OI25_1010, OI25_1011; proton-translocating NAD(P)+ transhydrogenase subunit beta: OI25_1009, OI25_4571.
- dGDP <=> dGTP. dGTP + Pyruvate <=> dGDP + Phosphoenolpyruvate (R01858, EC 2.7.1.40). Catalysed by pyruvate kinase: pyk.
- dGDP <=> dGMP. ATP + dGMP <=> ADP + dGDP (R02090, EC 2.7.4.8). Catalysed by guanylate kinase: gmk, OI25_3413.
- dCDP <=> dCMP. ATP + dCMP <=> ADP + dCDP (R01665, EC 2.7.4.25). Catalysed by CMP/dCMP kinase: cmk.
- L-Alanine <=> L-Aspartate. L-Aspartate <=> L-Alanine + CO2 (R00397, EC 4.1.1.12). Catalysed by aspartate 4-decarboxylase: aspD.
- L-Alanine <=> D-Alanine (R00401, EC 5.1.1.1). Catalysed by alanine racemase: alr (OI25_3122), alr (OI25_5812).
- Formate <=> CO2. Formate + NAD+ <=> H+ + CO2 + NADH (R00519, EC 1.17.1.9). Catalysed by formate dehydrogenase major subunit: OI25_2402, fdnG (OI25_5119), OI25_5120; formate dehydrogenase iron-sulfur subunit: OI25_2403, fdxH (OI25_5118); formate dehydrogenase subunit delta: OI25_2401; formate dehydrogenase subunit gamma: OI25_2404, OI25_5117.
- Formyl-CoA <=> Oxalyl-CoA. Oxalyl-CoA <=> Formyl-CoA + CO2 (R01908, EC 4.1.1.8). Catalysed by oxalyl-CoA decarboxylase: oxc (OI25_5904).
- Formyl-CoA + Oxalate <=> Oxalyl-CoA + Formate. Formyl-CoA + Oxalate <=> Formate + Oxalyl-CoA (R07290, EC 2.8.3.16). Catalysed by formyl-CoA transferase: frc (OI25_4573), frc (OI25_5903).
- 4-Guanidinobutanamide <=> 4-Guanidinobutanoate. 4-Guanidinobutanamide + H2O <=> 4-Guanidinobutanoate + Ammonia (R03180, EC 3.5.1.4). Catalysed by amidase: OI25_1308, OI25_3710, OI25_3716, OI25_3987, OI25_4625, OI25_4975.
- 4-Guanidinobutanoate <=> 4-Aminobutanoate. 4-Guanidinobutanoate + H2O <=> 4-Aminobutanoate + Urea (R01990, EC 3.5.3.7). Catalysed by guanidinobutyrase: speB (OI25_689).
- L-Arginine <=> D-Arginine (R00567, EC 5.1.1.10). Catalysed by amino-acid racemase: OI25_2829.
- D-Arginine <=> 5-Guanidino-2-oxopentanoate. D-Arginine + 2-Oxo acid <=> 5-Guanidino-2-oxopentanoate + D-Amino acid (R02924, EC 2.6.1.21). Catalysed by D-alanine transaminase: OI25_1203.
- L-Arginine <=> 5-Guanidino-2-oxopentanoate. L-Arginine + Pyruvate <=> 5-Guanidino-2-oxopentanoate + L-Alanine (R08197, EC 2.6.1.84). Catalysed by arginine:pyruvate transaminase: OI25_6931.
- Indole <=> L-Tryptophan. L-Serine + Indole <=> L-Tryptophan + H2O (R00674, EC 4.2.1.20). Catalysed by tryptophan synthase alpha chain: trpA; tryptophan synthase beta chain: trpB.
- 3-Dehydroshikimate <=> Shikimate. Shikimate + NAD+ <=> 3-Dehydroshikimate + NADH + H+ (R06847, EC 1.1.1.24). Catalysed by quinate/shikimate dehydrogenase (NAD+): OI25_6636.
- Pyridoxal phosphate <=> Pyridoxamine phosphate. Pyridoxamine phosphate + H2O + Oxygen <=> Pyridoxal phosphate + Ammonia + Hydrogen peroxide (R00277, EC 1.4.3.5). Catalysed by pyridoxamine 5'-phosphate oxidase: pdxH.
- Pyridoxamine phosphate <=> Pyridoxamine. ATP + Pyridoxamine <=> ADP + Pyridoxamine phosphate (R02493, EC 2.7.1.35). Catalysed by pyridoxine kinase: OI25_183.
- D-Gluconic acid <=> D-Glucono-1,5-lactone. D-Glucono-1,5-lactone + H2O <=> D-Gluconic acid (R01519, EC 3.1.1.17). Catalysed by gluconolactonase: OI25_5028, OI25_6061, OI25_6303, OI25_7920.
- D-Glucono-1,5-lactone <=> D-Glucose. D-Glucose + Quinone <=> D-Glucono-1,5-lactone + Hydroquinone (R00305, EC 1.1.5.9). Catalysed by glucose dehydrogenase: OI25_5274, OI25_7039.
- D-Glucono-1,5-lactone <=> beta-D-Glucose. beta-D-Glucose + NAD+ <=> D-Glucono-1,5-lactone + NADH + H+ (R01520, EC 1.1.1.47). Catalysed by glucose 1-dehydrogenase: OI25_5640, OI25_7926.
- D-Glucono-1,5-lactone <=> beta-D-Glucose. beta-D-Glucose + NADP+ <=> D-Glucono-1,5-lactone + NADPH + H+ (R01521, EC 1.1.1.47). Catalysed by glucose 1-dehydrogenase: OI25_5640, OI25_7926.
- D-Gluconic acid <=> 6-Phospho-D-gluconate. ATP + D-Gluconic acid <=> ADP + 6-Phospho-D-gluconate (R01737, EC 2.7.1.12). Catalysed by gluconokinase: OI25_2043.
- 2-Dehydro-3-deoxy-D-gluconate <=> (4S)-4,6-Dihydroxy-2,5-dioxohexanoate. 2-Dehydro-3-deoxy-D-gluconate + NAD+ <=> (4S)-4,6-Dihydroxy-2,5-dioxohexanoate + NADH + H+ (R01542, EC 1.1.1.127). Catalysed by 2-dehydro-3-deoxy-D-gluconate 5-dehydrogenase: kduD (OI25_3742).
- Androstenedione <=> Androsta-1,4-diene-3,17-dione. Androstenedione + Acceptor <=> Androsta-1,4-diene-3,17-dione + Reduced acceptor (R09884, EC 1.3.99.4). Catalysed by 3-oxosteroid 1-dehydrogenase: OI25_4615.
- Androsta-1,4-diene-3,17-dione <=> 9alpha-Hydroxyandrosta-1,4-diene-3,17-dione. Androsta-1,4-diene-3,17-dione + 2 Reduced ferredoxin + 2 H+ + Oxygen <=> 9alpha-Hydroxyandrosta-1,4-diene-3,17-dione + 2 Oxidized ferredoxin + H2O (R09860, EC 1.14.15.30). Catalysed by 3-ketosteroid 9alpha-monooxygenase subunit A: OI25_4592; 3-ketosteroid 9alpha-monooxygenase subunit B: OI25_4611.
- 3-Hydroxy-9,10-secoandrosta-1,3,5(10)-triene-9,17-dione <=> 3,4-Dihydroxy-9,10-secoandrosta-1,3,5(10)-triene-9,17-dione. 3-Hydroxy-9,10-secoandrosta-1,3,5(10)-triene-9,17-dione + Reduced FMN + Oxygen <=> 3,4-Dihydroxy-9,10-secoandrosta-1,3,5(10)-triene-9,17-dione + FMN + H2O (R09819, EC 1.14.14.12). Catalysed by 3-hydroxy-9,10-secoandrosta-1,3,5(10)-triene-9,17-dione monooxygenase: OI25_4616.
- 3,4-Dihydroxy-9,10-secoandrosta-1,3,5(10)-triene-9,17-dione <=> 3-Hydroxy-5,9,17-trioxo-4,5:9,10-disecoandrosta-1(10),2-dien-4-oate. 3,4-Dihydroxy-9,10-secoandrosta-1,3,5(10)-triene-9,17-dione + Oxygen <=> 3-Hydroxy-5,9,17-trioxo-4,5:9,10-disecoandrosta-1(10),2-dien-4-oate (R04597, EC 1.13.11.25). Catalysed by 3,4-dihydroxy-9,10-secoandrosta-1,3,5(10)-triene-9,17-dione 4,5-dioxygenase: OI25_4609.
- 3-Hydroxy-5,9,17-trioxo-4,5:9,10-disecoandrosta-1(10),2-dien-4-oate <=> 3-[(3aS,4S,7aS)-7a-Methyl-1,5-dioxo-octahydro-1H-inden-4-yl]propanoate. 3-Hydroxy-5,9,17-trioxo-4,5:9,10-disecoandrosta-1(10),2-dien-4-oate + H2O <=> 3-[(3aS,4S,7aS)-7a-Methyl-1,5-dioxo-octahydro-1H-inden-4-yl]propanoate + (2Z,4Z)-2-Hydroxyhexa-2,4-dienoate (R09883, EC 3.7.1.17). Catalysed by 4,5:9,10-diseco-3-hydroxy-5,9,17-trioxoandrosta-1(10),2-diene-4-oate hydrolase: OI25_4585.
- 3-[(3aS,4S,7aS)-7a-Methyl-1,5-dioxo-octahydro-1H-inden-4-yl]propanoate <=> 3-[(3aS,4S,7aS)-7a-Methyl-1,5-dioxo-octahydro-1H-inden-4-yl]propanoyl-CoA. ATP + 3-[(3aS,4S,7aS)-7a-Methyl-1,5-dioxo-octahydro-1H-inden-4-yl]propanoate + CoA <=> AMP + Diphosphate + 3-[(3aS,4S,7aS)-7a-Methyl-1,5-dioxo-octahydro-1H-inden-4-yl]propanoyl-CoA (R10769, EC 6.2.1.41). Catalysed by HIP---CoA ligase: OI25_4610.
- Thymine <=> Thymidine. Thymidine + Orthophosphate <=> Thymine + 2-Deoxy-D-ribose 1-phosphate (R01570, EC 2.4.2.2). Catalysed by purine/pyrimidine-nucleoside phosphorylase: OI25_5212.
- dTTP <=> dTMP. dTTP + H2O <=> dTMP + Diphosphate (R11323, EC 3.6.1.-). Catalysed by nucleoside triphosphate pyrophosphatase: maf.
- Thymidine <=> dTMP. dTMP + H2O <=> Thymidine + Orthophosphate (R01569, EC 3.1.3.5). Catalysed by 5'-nucleotidase: OI25_1067; 5'/3'-nucleotidase: surE.
- 7,8-Diaminononanoate <=> 8-Amino-7-(carboxyamino)nonanoate. 7,8-Diaminononanoate + CO2 <=> 8-Amino-7-(carboxyamino)nonanoate (R12933, EC 6.3.3.3). Catalysed by dethiobiotin synthetase: bioD.
- Pimeloyl-CoA <=> 6-Carboxyhex-2-enoyl-CoA. Pimeloyl-CoA + NAD+ <=> 6-Carboxyhex-2-enoyl-CoA + NADH + H+ (R05311, EC 1.3.1.62). Catalysed by pimeloyl-CoA dehydrogenase large subunit: OI25_414; pimeloyl-CoA dehydrogenase small subunit: OI25_2694, OI25_413.
- 3-Hydroxypimeloyl-CoA <=> 3-Oxopimeloyl-CoA. 3-Hydroxypimeloyl-CoA + NAD+ <=> 3-Oxopimeloyl-CoA + NADH + H+ (R05305, EC 1.1.1.35). Catalysed by 3-hydroxyacyl-CoA dehydrogenase: OI25_1049, OI25_2696, OI25_3525.
- 3-Oxopimeloyl-CoA <=> Glutaryl-CoA. 3-Oxopimeloyl-CoA + CoA <=> Glutaryl-CoA + Acetyl-CoA (R05586, EC 2.3.1.16). Catalysed by acetyl-CoA acyltransferase: OI25_3526, OI25_4595, OI25_4601, OI25_1048, OI25_3868.
- Biotin <=> Biotinyl-5'-AMP. ATP + Biotin <=> Diphosphate + Biotinyl-5'-AMP (R01074, EC 6.3.4.15). Catalysed by BirA family transcriptional regulator, biotin operon repressor / biotin---[acetyl-CoA-carboxylase] ligase: OI25_1212.
- Biotinyl-5'-AMP <=> Holo-[carboxylase]. Biotinyl-5'-AMP + Apo-[carboxylase] <=> AMP + Holo-[carboxylase] (R05145, EC 6.3.4.15). Catalysed by BirA family transcriptional regulator, biotin operon repressor / biotin---[acetyl-CoA-carboxylase] ligase: OI25_1212.
- (S)-Allantoin <=> (R)(-)-Allantoin (R03925, EC 5.1.99.3). Catalysed by allantoin racemase: OI25_3226.
- (S)-Ureidoglycolate <=> Urea. (S)-Ureidoglycolate <=> Glyoxylate + Urea (R00776, EC 4.3.2.3). Catalysed by ureidoglycolate lyase: OI25_2027, OI25_3230; ureidoglycolate lyase: OI25_5365.
- Urea <=> Urea-1-carboxylate. ATP + Urea + HCO3- <=> ADP + Orthophosphate + Urea-1-carboxylate (R00774, EC 6.3.4.6). Catalysed by urea/guanidine carboxylase: uca (OI25_3647).
- Urea-1-carboxylate <=> CO2. Urea-1-carboxylate + H2O <=> 2 CO2 + 2 Ammonia (R00005, EC 3.5.1.54). Catalysed by allophanate hydrolase: atzF (OI25_3648), atzF (OI25_7103).
- Urea <=> HCO3-. Urea + 2 H2O <=> HCO3- + 2 Ammonia (R13420, EC 3.5.1.5). Catalysed by urease subunit alpha: ureC (OI25_788); urease subunit beta: ureB (OI25_787); urease subunit gamma: ureA (OI25_786).
- HCO3- <=> CO2. HCO3- + H+ <=> CO2 + H2O (R10092, EC 4.2.1.1). Catalysed by carbonic anhydrase: OI25_1237, OI25_442, OI25_7000; carbonic anhydrase: OI25_2252; carbonic anhydrase: OI25_2876.
- alpha-Maltose 1-phosphate <=> Amylose. alpha-Maltose 1-phosphate + Amylose(n) <=> Orthophosphate + Amylose(n+2) (R09994, EC 2.4.99.16). Catalysed by starch synthase (maltosyl-transferring): OI25_5277.
- Starch <=> Dextrin. Starch <=> Dextrin + Maltose (R02112, EC 3.2.1.1). Catalysed by maltose alpha-D-glucosyltransferase / alpha-amylase: treS (OI25_5278).
- Maltodextrin <=> Maltose. Maltodextrin + H2O <=> Maltose (R11262, EC 3.2.1.1). Catalysed by maltose alpha-D-glucosyltransferase / alpha-amylase: treS.
- Maltose <=> D-Glucose. Maltose + H2O <=> 2 D-Glucose (R00028, EC 3.2.1.20). Catalysed by alpha-glucosidase: OI25_3089.
- Maltose <=> alpha,alpha-Trehalose (R01557, EC 5.4.99.16). Catalysed by maltose alpha-D-glucosyltransferase / alpha-amylase: treS.
- Maltose <=> D-Glucose. Amylose + n D-Glucose <=> n Maltose (R05196, EC 2.4.1.25). Catalysed by 4-alpha-glucanotransferase: malQ.
- S-Adenosyl-L-homocysteine <=> S-Inosyl-L-homocysteine. S-Adenosyl-L-homocysteine + H2O <=> S-Inosyl-L-homocysteine + Ammonia (R00193, EC 3.5.4.28). Catalysed by 5-methylthioadenosine/S-adenosylhomocysteine deaminase: OI25_3204.
- Tetrahydrobiopterin <=> 4a-Hydroxytetrahydrobiopterin. L-Phenylalanine + Tetrahydrobiopterin + Oxygen <=> L-Tyrosine + 4a-Hydroxytetrahydrobiopterin (R07211, EC 1.14.16.1). Catalysed by phenylalanine-4-hydroxylase: phhA.
- 4a-Hydroxytetrahydrobiopterin <=> Dihydrobiopterin. 4a-Hydroxytetrahydrobiopterin <=> Dihydrobiopterin + H2O (R04734, EC 4.2.1.96). Catalysed by 4a-hydroxytetrahydrobiopterin dehydratase: OI25_1519.
